BOFsensitivity_PA (jdtibochab/sensitivityAnalysis): Lysine biosynthesis
Organism: an organism or community that the file does not name
13 reactions and 10 genes.

reaction | equation | compartment | EC | gene rule | PMID
dihydrodipicolinate synthase | L-Aspartate 4-semialdehyde + Pyruvate => 2,3-Dihydrodipicolinate + H+ + 2 H2O | cytosol | 4.2.1.52 | maker_Scaffold_672-snap-gene-0.12 | -
dihydrodipicolinate reductase | 2,3-Dihydrodipicolinate + H+ + Nicotinamide adenine dinucleotide phosphate - reduced => Nicotinamide adenine dinucleotide phosphate + 2,3,4,5-Tetrahydrodipicolinate | cytosol | 1.3.1.26 | maker_Scaffold_3-augustus-gene-0.186 | -
LL-diaminopimelate aminotransferase | L-Glutamate + H+ + H2O + 2,3,4,5-Tetrahydrodipicolinate <=> LL-2,6-Diaminoheptanedioate + 2-Oxoglutarate | cytosol | 2.6.1.83 | maker_Scaffold_2104-augustus-gene-0.15 | -
diaminopimelate epimerase | LL-2,6-Diaminoheptanedioate <=> meso-2,6-Diaminoheptanedioate | cytosol | 5.1.1.7 | maker_Scaffold_1307-augustus-gene-0.9 | -
diaminopimelate decarboxylase | meso-2,6-Diaminoheptanedioate + H+ => CO2 + L-Lysine | cytosol | 4.1.1.20 | augustus_masked_Scaffold_522-abinit-gene-0.1 | -
N6-(L-1,3-Dicarboxypropyl)-L-lysine:NAD+ oxidoreductase (L-lysine-forming) | H2O + Nicotinamide adenine dinucleotide + sacchar <=> 2-Oxoglutarate + H+ + L-Lysine + Nicotinamide adenine dinucleotide - reduced | cytosol | 1.5.1.7 | maker_Scaffold_214-augustus-gene-0.276 | -
L-2-aminoadipate:2-oxoglutarate aminotransferase | L-Glutamate + 2oxad <=> 2-Oxoglutarate + 2amad-L | cytosol | 1.1.1.87, 1.1.1.286 | (maker_Scaffold_1015-augustus-gene-0.42) or (maker_Scaffold_417-snap-gene-0.74) | -
lysine---tRNA ligase | ATP + L-Lysine + tRNA(Lys) => AMP + H+ + L-Lysine-tRNA (Lys) + Diphosphate | mitochondrion | 6.1.1.6 | - | -
N6-(L-1,3-Dicarboxypropyl)-L-lysine:NADP+ oxidoreductase | L-Glutamate + H+ + Nicotinamide adenine dinucleotide phosphate - reduced + 2am6sa <=> H2O + Nicotinamide adenine dinucleotide phosphate + sacchar | cytosol | 1.5.1.10 | maker_Scaffold_214-augustus-gene-0.276 | -
homocitrate synthase | Acetyl-CoA + H2O + 2-Oxoglutarate => Coenzyme A + H+ + hmcit-L | mitochondrion | 2.3.3.14 | - | -
(R)-2-hydroxybutane-1,2,4-tricarboxylate hydro-lyase | hmcit-L <=> H2O + hcaco | mitochondrion | 4.2.1.114 | maker_Scaffold_571-snap-gene-0.88 | -
Homoisocitrate hydro-lyase | H2O + hcaco <=> hisocit | mitochondrion | 4.2.1.36, 4.2.1.114 | maker_Scaffold_571-snap-gene-0.88 | -
homoisocitrate:NAD+ oxidoreductase (decarboxylating) | Nicotinamide adenine dinucleotide + hisocit => CO2 + Nicotinamide adenine dinucleotide - reduced + 2oxad | mitochondrion | 1.1.1.87, 1.1.1.286 | maker_Scaffold_395-augustus-gene-0.52 | -